One subsystem of AGORA2 Pseudomonas aeruginosa AH16, a genome-scale metabolic model of Pseudomonas aeruginosa AH16, version 2.01: 3 reactions and 11 genes.
Reactions are grouped by the subsystem they have in other AGORA2 strains.

reaction | equation | compartment | EC | gene rule | PMID
Glycodeoxycholate hydrolysis by bile salt hydrolase (EC 3.5.1.24), periplasmatic | Glycodeoxycholic Acid + H2O => deoxycholic acid + Glycine + H+ | periplasm | - | - | -
rxn03289 | 3alpha,7alpha,12alpha,24-Tetrahydroxy-5beta-cholestanoyl-CoA + NAD+ <=> 3alpha,7alpha,12alpha-trihydroxy-24-oxo-5beta-cholestan-26-oyl-CoA(4-) + H+ + NADH | cytoplasm | - | WP_016851769.1 or WP_003100061.1 or B223_RS0116065 or WP_003140029.1 or B223_RS0114105 or B223_RS0101450 or B223_RS0113255 or WP_003123194.1 or B223_RS0117445 or WP_019416309.1 or B223_RS0121790 | -
Taurodeoxycholate hydrolysis by bile salt hydrolase (EC 3.5.1.24), periplasmatic | H2O + Taurodeoxycholic acid => deoxycholic acid + Taurine | periplasm | - | - | -

Genes: WP_016851769.1, WP_003100061.1, B223_RS0116065, WP_003140029.1, B223_RS0114105, B223_RS0101450, B223_RS0113255, WP_003123194.1, B223_RS0117445, WP_019416309.1, B223_RS0121790

Subsystem: Bile acid metabolism